Pathway: DNA replication - Mycobacterium tuberculosis BT2
KEGG pathway mtuu03030
Organism: Mycobacterium tuberculosis BT2 (Prokaryotes > Bacteria > Actinomycetota > Mycobacterium)
Projected from a reference pathway through KEGG orthologs, so not all of it need apply to this organism.
Class: Genetic Information Processing > Replication and repair

A complex network of interacting proteins and enzymes is required for DNA replication. Generally, DNA replication follows a multistep enzymatic pathway. At the DNA replication fork, a DNA helicase (DnaB or MCM complex) precedes the DNA synthetic machinery and unwinds the duplex parental DNA in cooperation with the SSB or RPA. On the leading strand, replication occurs continuously in a 5 to 3 direction, whereas on the lagging strand, DNA replication occurs discontinuously by synthesis and joining of short Okazaki fragments. In prokaryotes, the leading strand replication apparatus consists of a DNA polymerase (pol III core), a sliding clamp (beta), and a clamp loader (gamma delta complex). The DNA primase (DnaG) is needed to form RNA primers. Normally, during replication of the lagging-strand DNA template, an RNA primer is removed either by an RNase H or by the 5 to 3 exonuclease activity of DNA pol I, and the DNA ligase joins the Okazaki fragments. In eukaryotes, three DNA polymerases (alpha, delta, and epsilon) have been identified. DNA primase forms a permanent complex with DNA polymerase alpha. PCNA and RFC function as a clamp and a clamp loader. FEN 1 and RNase H1 remove the RNA from the Okazaki fragments and DNA ligase I joins the DNA.

## Genes
  dnaQ (HKBT2_3927): DNA polymerase III subunit epsilon [K02342; EC 2.7.7.7]
  HKBT2_2313: hypothetical protein [K02342; EC 2.7.7.7]
  dnaE (HKBT2_1655): DNA polymerase III subunit alpha [K02337; EC 2.7.7.7]
  dnaZX (HKBT2_3937): DNA polymerase III subunits gamma and tau [K02343; EC 2.7.7.7]
  HKBT2_3854: DNA polymerase III subunit delta' [K02341; EC 2.7.7.7]
  HKBT2_2550: hypothetical protein [K02340; EC 2.7.7.7]
  dnaN (HKBT2_0004): DNA polymerase subunit III beta [K02338; EC 2.7.7.7]
  dnaB (HKBT2_0063): replicative DNA helicase [K02314; EC 5.6.2.3]
  dnaG (HKBT2_2474): DNA primase [K02316; EC 2.7.7.101]
  HKBT2_2620: hypothetical protein [K03111]
  ssb (HKBT2_0059): single-strand binding protein [K03111]
  HKBT2_2352: bifunctional RNase H/acid phosphatase [K22316; EC 3.1.26.4, 3.1.3.73]
  rnhB (HKBT2_3052): ribonuclease HII [K03470; EC 3.1.26.4]
  polA (HKBT2_1725): DNA polymerase I [K02335; EC 2.7.7.7]
  ligA (HKBT2_3171): NAD-dependent DNA ligase LigA [K01972; EC 6.5.1.2]
